Taurine and hypotaurine metabolism in Levilactobacillus brevis
Subsystem of Lactobacillus brevis strain Lb1595 (Tjmoutinho/Lactobacillus), a genome-scale metabolic model of Levilactobacillus brevis. It holds 3 reactions and 4 genes.
The model file names no subsystems; reactions are grouped by the subsystem or pathway that their identifiers have in BiGG, VMH, KEGG or MetaCyc, so a group may be only a fragment of its pathway.

reaction | equation | compartment | EC | gene rule | PMID
ATP:acetate phosphotransferase | ATP + Acetate <-> ADP + Acetylphosphate | cytosol | 2.7.2.1, 2.7.2.15 | 1580__SBML_DOT?SBML_DOT__peg_._2084 or 1580__SBML_DOT?SBML_DOT__peg_._533 | -
acetyl-CoA:phosphate acetyltransferase | Phosphate + Acetyl-CoA <-> CoA + Acetylphosphate | cytosol | 2.3.1.8 | 1580__SBML_DOT?SBML_DOT__peg_._1785 | -
L-arginine:taurine amidinotransferase | L-Arginine + Taurine <-> Ornithine + Taurocyamine | cytosol | 2.1.4.1 | 1580__SBML_DOT?SBML_DOT__peg_._1610 | -

Genes: 1580__SBML_DOT?SBML_DOT__peg_._2084, 1580__SBML_DOT?SBML_DOT__peg_._533, 1580__SBML_DOT?SBML_DOT__peg_._1610, 1580__SBML_DOT?SBML_DOT__peg_._1785